Tryptophan metabolism in Lactobacillus paraplantarum DSM 10667
Subsystem of AGORA2 Lactobacillus paraplantarum DSM 10667, a genome-scale metabolic model of Lactobacillus paraplantarum DSM 10667, version 2.01. It holds 8 reactions and 7 genes.
Reactions are grouped by the subsystem they have in other AGORA2 strains.

- chorismate + L-glutamine => anthranilate + L-glutamate + H+ + Pyruvate in the cytoplasm. anthranilate synthase (EC 4.1.3.27), encoded by FD48_RS01875 and FD48_RS01870.
- anthranilate + 5-Phospho-alpha-D-ribose 1-diphosphate => Diphosphate + N-(5-Phospho-D-ribosyl)anthranilate in the cytoplasm. anthranilate phosphoribosyltransferase (EC 2.4.2.18), encoded by FD48_RS01865.
- N-(5-Phospho-D-ribosyl)anthranilate <=> 1-(2-Carboxyphenylamino)-1-deoxy-D-ribulose 5-phosphate in the cytoplasm. phosphoribosylanthranilate isomerase (EC 5.3.1.24), encoded by FD48_RS01855.
- 1-(2-Carboxyphenylamino)-1-deoxy-D-ribulose 5-phosphate + H+ => C-(3-Indolyl)-glycerol 3-phosphate + CO2 + H2O in the cytoplasm. indole-3-glycerol-phosphate synthase (EC 4.1.1.48), encoded by FD48_RS01860.
- C-(3-Indolyl)-glycerol 3-phosphate + L-serine => Glyceraldehyde 3-phosphate + H2O + L-tryptophan in the cytoplasm. tryptophan synthase (indoleglycerol phosphate) (EC 4.2.1.20), encoded by FD48_RS01850 and FD48_RS01845.
- C-(3-Indolyl)-glycerol 3-phosphate <=> Glyceraldehyde 3-phosphate + Indole in the cytoplasm. (1S,2R)-1-C-(indol-3-yl)glycerol 3-phosphate (EC 4.2.1.20), encoded by FD48_RS01850 and FD48_RS01845.
- Indole + L-serine => H2O + L-tryptophan in the cytoplasm. tryptophan synthase (indole) (EC 4.2.1.122, 4.2.1.20), encoded by FD48_RS01850 and FD48_RS01845.
- chorismate + Ammonium => anthranilate + H2O + H+ + Pyruvate in the cytoplasm. anthranilate synthase 2 (EC 4.1.3.27), encoded by FD48_RS01875 and FD48_RS01870.